Model Exported from COBRA Toolbox (emilpaulitz/PCM): Reactions with no subsystem (part 2 of 3)
Organism: an organism or community that the file does not name
666 reactions and 519 genes.

127. sucrose alpha-glucohydrolase, EC 3.2.1.20, 3.2.1.26, 3.2.1.48
   H2O, water + Sucrose + 0.0138969 prot_Q9FK88 → D-Fructose + alpha-D-Glucose  (chloroplast)
   Genes: At5g22510
   Note: Imported from aragem model, gpr from Uniprot

128. ADP-glucose:D-fructose 2-alpha-D-glucosyltransferase (reversible), EC 2.4.1.13
   D-Fructose + ADP-Glucose + 0.647426 prot_Q00917 → Adenosine 5-diphosphate + H+, proton + Sucrose  (chloroplast)
   Genes: At5g49190
   Note: Evidence and GPR from Uniprot or BRENDA

129. ADP-glucose:D-fructose 2-alpha-D-glucosyltransferase, EC 2.4.1.13
   Adenosine 5-diphosphate + H+, proton + Sucrose + 0.647426 prot_Q00917 → D-Fructose + ADP-Glucose  (chloroplast)
   Genes: At5g49190
   Note: Evidence and GPR from Uniprot or BRENDA

130. ATP:adenylylsulfate 3'-phosphotransferase, EC 2.7.1.25
   Adenosine 5-triphosphate + H+, proton + Adenylyl selenate + 0.0304197 prot_Q43295 → Adenosine 5-diphosphate + 3'-Phosphoadenylyl selenate  (chloroplast)
   Genes: At2g14750
   Note: Imported from aragem model, gpr from Uniprot

131. rxn11637
   NADPH + 3'-Phosphoadenylyl selenate + 0.448082 prot_standard → NADP+ + Adenosine 3',5'-bisphosphate + 5 H+, proton + Selenite  (chloroplast)
   Note: Evidence and GPR from Uniprot or BRENDA

132. ATP:adenylylsulfate 3'-phosphotransferase, EC 2.7.1.25
   Adenosine 5-triphosphate + H+, proton + Adenylyl selenate + 0.0326562 prot_O49196 → Adenosine 5-diphosphate + 3'-Phosphoadenylyl selenate  (chloroplast)
   Genes: At4g39940
   Note: Imported from aragem model, gpr from Uniprot

133. ATP:adenylylsulfate 3'-phosphotransferase, EC 2.7.1.25
   Adenosine 5-triphosphate + H+, proton + Adenylyl selenate + 0.0347886 prot_Q84JF0 → Adenosine 5-diphosphate + 3'-Phosphoadenylyl selenate  (chloroplast)
   Genes: At5g67520
   Note: Imported from aragem model, gpr from Uniprot

134. NADH:quinone oxidoreductase, EC 1.6.5.2, 1.6.5.9
   NADH + H+, proton + Quinone + 0.448082 prot_standard → Hydroquinone + NAD+  (chloroplast)
   Note: Evidence and GPR from Uniprot or BRENDA

135. Alternative NAD(P)H-ubiquinone oxidoreductase
   O2, oxygen + 2 Hydroquinone + 2683.47 prot_Q56X52 → 2 H2O, water + 2 Quinone  (chloroplast)
   Genes: At4g22260

136. L-histidinol:NAD+ oxidoreductase, EC 1.1.1.23
   H2O, water + L-histidinol + 2 NAD+ + 0.399389 prot_Q9C5U8 → 2 NADH + 2 H+, proton + L-Histidine  (chloroplast)
   Genes: At5g63890
   Note: Imported from aragem model, gpr from Uniprot

137. NADPH:quinone oxidoreductase, EC 1.6.5.10, 1.6.5.2
   NADPH + H+, proton + Quinone + 0.448082 prot_standard → NADP+ + Hydroquinone  (chloroplast)
   Note: Evidence and GPR from Uniprot or BRENDA

138. ferredoxin:thioredoxin disulfide oxidoreductase, EC 1.8.7.2
   2 H+, proton + 2 Reduced ferredoxin + Thioredoxin disulfide + 0.501648 prot_Q9SJ89 → 2 Oxidized ferredoxin + Thioredoxin  (chloroplast)
   Genes: At2g04700

139. FADH2:NAD+ oxidoreductase (reversible), EC 1.5.1.36, 1.5.1.37, 1.5.1.45
   NADH + FAD; Flavin adenine dinucleotide + H+, proton + 0.448082 prot_standard → FADH2 + NAD+  (chloroplast)
   Note: Added for modeling purpose. Some way of activating FAD must be present

140. magnesium-protoporphyrin-IX 13-monomethyl ester,NADPH:oxygen oxidoreductase (hydroxylating), EC 1.14.13.81
   3 NADPH + 3 O2, oxygen + 2 H+, proton + Magnesium protoporphyrin monomethyl ester + 1.47633 prot_Q9M591 → 5 H2O, water + 3 NADP+ + Divinylprotochlorophyllide  (chloroplast)
   Genes: At3g56940
   Note: Imported from aragem model, gpr from Uniprot

141. guanosine 3'-diphosphate 5'-triphosphate 5'-phosphohydrolase, EC 3.6.1.11, 3.6.1.40
   H2O, water + Guanosine 3'-diphosphate 5'-triphosphate + 0.448082 prot_standard → Orthophosphate + H+, proton + Guanosine 3',5'-bis(diphosphate)  (chloroplast)
   Note: GPR unknown but connects pppGpp and ppGpp, and for both there is evidence in the chloroplast

142. L-glutamate:ferredoxin oxidoreductase (deaminating), EC 1.4.7.1
   alpha-Ketoglutarate, 2-Oxoglutarate + 2 H+, proton + 2 Reduced ferredoxin + Ammonia + 0.30047 prot_G00511 → H2O, water + Glutamate + 2 Oxidized ferredoxin  (chloroplast)
   Genes: ATAre_2_2G40050

143. rxn03005, EC 2.1.2.2
   H2O, water + 5,10-Methenyltetrahydrofolate + 5-phosphoribosylglycineamide + 0.223403 prot_P52422 → 2 H+, proton + 5,6,7,8-Tetrahydrofolate + 5-phosphoribosyl-formylglycinamide  (chloroplast)
   Genes: At1g31220
   Note: Imported from aragem model, gpr from Uniprot

144. L-glutamate:ferredoxin oxidoreductase (deaminating), EC 1.4.7.1
   alpha-Ketoglutarate, 2-Oxoglutarate + 2 H+, proton + 2 Reduced ferredoxin + Ammonia + 0.298901 prot_G01383 → H2O, water + Glutamate + 2 Oxidized ferredoxin  (chloroplast)
   Genes: ATAre_2_5G13040

145. cyanoglycoside glucohydrolase, EC 3.2.1.21
   H2O, water + Cyanoglycoside + 0.448082 prot_standard → Glucose + Cyanohydrin  (chloroplast)
   Note: Imported from aragem model, gpr from Uniprot

146. UDPglucose:(S)-4-hydroxymandelonitrile beta-D-glucosyltransferase, EC 2.4.1.178, 2.4.1.63, 2.4.1.85
   UDP-Glucose + Cyanohydrin + 0.448082 prot_standard → Uridine diphosphate + H+, proton + Cyanoglycoside  (chloroplast)
   Note: Imported from aragem model, gpr from Uniprot

147. L-glutamate:ferredoxin oxidoreductase (deaminating), EC 1.4.7.1
   alpha-Ketoglutarate, 2-Oxoglutarate + 2 H+, proton + 2 Reduced ferredoxin + Ammonia + 0.409446 prot_G01264 → H2O, water + Glutamate + 2 Oxidized ferredoxin  (chloroplast)
   Genes: ATAre_2_5G51770

148. D-alanine:oxygen oxidoreductase (deaminating), EC 1.4.3.19, 1.4.3.3
   H2O, water + O2, oxygen + D-Alanine + 0.448082 prot_standard → Pyruvate + Hydrogen peroxide + Ammonia  (chloroplast)
   Note: Evidence and GPR from Uniprot or BRENDA

149. tRNA (N6-dimethylallyladenosine):sulfur-donor,S-adenosyl-L-methionine C2-methylthiotransferase (reversible), EC 2.8.4.3
   NADP+ + L-Methionine + H+, proton + 5'-Deoxyadenosine + 2-Methylthio-N6-dimethylallyladenine in tRNA + Adenosylhomocysteine + 13.1202 prot_G00942 → NADPH + tRNA containing 6-isopentenyladenosine + Sulfur donor + 2 S-Adenosylmethionine  (chloroplast)
   Genes: ATAre_2_4G43240

150. tRNA (N6-dimethylallyladenosine):sulfur-donor,S-adenosyl-L-methionine C2-methylthiotransferase, EC 2.8.4.3
   NADPH + tRNA containing 6-isopentenyladenosine + Sulfur donor + 2 S-Adenosylmethionine + 13.3701 prot_G00942 → NADP+ + L-Methionine + H+, proton + 5'-Deoxyadenosine + 2-Methylthio-N6-dimethylallyladenine in tRNA + Adenosylhomocysteine  (chloroplast)
   Genes: ATAre_2_4G43240

151. (reversible), EC 2.8.4.3
   NADP+ + L-Methionine + 5'-Deoxyadenosine + 2-Thio-N6-dimethylallyladenine in tRNA + 13.1202 prot_G00942 → NADPH + tRNA containing 6-isopentenyladenosine + Sulfur donor + S-Adenosylmethionine  (chloroplast)
   Genes: ATAre_2_4G43240

152. R10646, EC 2.8.4.3
   NADPH + tRNA containing 6-isopentenyladenosine + Sulfur donor + S-Adenosylmethionine + 13.3701 prot_G00942 → NADP+ + L-Methionine + 5'-Deoxyadenosine + 2-Thio-N6-dimethylallyladenine in tRNA  (chloroplast)
   Genes: ATAre_2_4G43240

153. R10647, EC 2.8.4.3
   2-Thio-N6-dimethylallyladenine in tRNA + S-Adenosylmethionine + 130.525 prot_G00942 → H+, proton + 2-Methylthio-N6-dimethylallyladenine in tRNA + Adenosylhomocysteine  (chloroplast)
   Genes: ATAre_2_4G43240

154. (reversible), EC 2.8.4.3
   H+, proton + 2-Methylthio-N6-dimethylallyladenine in tRNA + Adenosylhomocysteine + 140.633 prot_G00942 → 2-Thio-N6-dimethylallyladenine in tRNA + S-Adenosylmethionine  (chloroplast)
   Genes: ATAre_2_4G43240

155. adomet-dependent methyltransferase, EC 2.1.1.-
   Tetrahydropteroyltri-L-glutamate + S-Adenosylmethionine + 0.448082 prot_standard → H+, proton + 5-Methyltetrahydropteroyltri-L-glutamate + Adenosylhomocysteine  (chloroplast)
   Note: see doi.org/10.1074/jbc.M313250200

156. ATP:HCO3- phosphotransferase, EC 6.3.5.5
   Adenosine 5-triphosphate + 2 H+, proton + Bicarbonate + 3.20594 prot_G00116 → Adenosine 5-diphosphate + Carboxyphosphate  (chloroplast)
   Genes: ATAre_2_1G36470

157. R10949_EXP_1, EC 6.3.5.5
   Carboxyphosphate + Ammonia + 5.90899 prot_G00116 → Orthophosphate + 3 H+, proton + Carbamate  (chloroplast)
   Genes: ATAre_2_1G36470

158. ATP:HCO3- phosphotransferase, EC 6.3.5.5
   Adenosine 5-triphosphate + 2 H+, proton + Bicarbonate + 1.25706 prot_G00770 → Adenosine 5-diphosphate + Carboxyphosphate  (chloroplast)
   Genes: ATAre_2_3G36640

159. R10949_EXP_2, EC 6.3.5.5
   Carboxyphosphate + Ammonia + 2.31694 prot_G00770 → Orthophosphate + 3 H+, proton + Carbamate  (chloroplast)
   Genes: ATAre_2_3G36640

160. R11227, EC 1.14.15.17
   O2, oxygen + 2 H+, proton + 2 Reduced ferredoxin + Pheophorbide a + 1.58349 prot_Q9FYC2 → H2O, water + 2 Oxidized ferredoxin + Epoxypheophorbide a  (chloroplast)
   Genes: At3g44880
   Note: Imported from aragem model, gpr from Uniprot

161. adomet-dependent methyltransferase (reversible), EC 2.1.1.-
   H+, proton + 5-Methyltetrahydropteroyltri-L-glutamate + Adenosylhomocysteine + 0.448082 prot_standard → Tetrahydropteroyltri-L-glutamate + S-Adenosylmethionine  (chloroplast)
   Note: see doi.org/10.1074/jbc.M313250200

162. L-cysteine:sulfur-acceptor sulfurtransferase, EC 2.8.1.7
   Cysteine + [Protein]-L-cysteine + 0.779852 prot_G00350 → L-Alanine + [Protein]-S-sulfanyl-L-cysteine  (chloroplast)
   Genes: ATAre_2_1G17280

163. L-cysteine:sulfur-acceptor sulfurtransferase (reversible), EC 2.8.1.7
   L-Alanine + [Protein]-S-sulfanyl-L-cysteine + 0.779852 prot_G00350 → Cysteine + [Protein]-L-cysteine  (chloroplast)
   Genes: ATAre_2_1G17280

164. [enzyme]-S-sulfanylcysteine:sulfur-acceptor sulfurtransferase, EC 2.8.1.7
   [Protein]-L-cysteine + [Enzyme]-S-sulfanylcysteine + 0.779852 prot_G00350 → [Enzyme]-cysteine + [Protein]-S-sulfanyl-L-cysteine  (chloroplast)
   Genes: ATAre_2_1G17280

165. [enzyme]-S-sulfanylcysteine:sulfur-acceptor sulfurtransferase (reversible), EC 2.8.1.7
   [Enzyme]-cysteine + [Protein]-S-sulfanyl-L-cysteine + 0.779852 prot_G00350 → [Protein]-L-cysteine + [Enzyme]-S-sulfanylcysteine  (chloroplast)
   Genes: ATAre_2_1G17280

166. R12689, EC 2.8.1.2
   Mercaptopyruvate + [Protein]-L-cysteine + 0.448082 prot_standard → Pyruvate + H+, proton + [Protein]-S-sulfanyl-L-cysteine  (chloroplast)
   Note: Evidence and GPR from Uniprot or BRENDA

167. 2-acetolactate methylmutase, EC 5.4.99.3
   2-Acetolactate + 0.448082 prot_standard → 3-Hydroxy-3-methyl-2-oxobutanoic acid  (chloroplast)
   Note: Evidence and GPR from Uniprot or BRENDA

168. usage_prot_G00076
   prot_pool → prot_G00076  (chloroplast)
   Genes: ATAre_2_1G25780

169. usage_prot_G00080
   prot_pool → prot_G00080  (chloroplast)
   Genes: ATAre_2_1G17040

170. usage_prot_G00087
   prot_pool → prot_G00087  (chloroplast)
   Genes: ATAre_2_1G30620

171. usage_prot_G00089
   prot_pool → prot_G00089  (chloroplast)
   Genes: ATAre_2_1G10090

172. usage_prot_G00098
   prot_pool → prot_G00098  (chloroplast)
   Genes: ATAre_2_1G41260

173. usage_prot_G00113
   prot_pool → prot_G00113  (chloroplast)
   Genes: ATAre_2_1G72210

174. usage_prot_G00115
   prot_pool → prot_G00115  (chloroplast)
   Genes: ATAre_2_1G51920

175. usage_prot_G00116
   prot_pool → prot_G00116  (chloroplast)
   Genes: ATAre_2_1G36470

176. usage_prot_G00120
   prot_pool → prot_G00120  (chloroplast)
   Genes: ATAre_2_1G66330

177. usage_prot_G00131
   prot_pool → prot_G00131  (chloroplast)
   Genes: ATAre_2_1G24660

178. usage_prot_G00132
   prot_pool → prot_G00132  (chloroplast)
   Genes: ATAre_2_1G57740

179. usage_prot_G00133
   prot_pool → prot_G00133  (chloroplast)
   Genes: ATAre_2_1G24940

180. usage_prot_G00142
   prot_pool → prot_G00142  (chloroplast)
   Genes: ATAre_2_1G67110

181. usage_prot_G00149
   prot_pool → prot_G00149  (chloroplast)
   Genes: ATAre_2_1G37740

182. usage_prot_G00152
   prot_pool → prot_G00152  (chloroplast)
   Genes: ATAre_2_1G37730

183. usage_prot_G00158
   prot_pool → prot_G00158  (chloroplast)
   Genes: ATAre_2_1G72240

184. usage_prot_G00164
   prot_pool → prot_G00164  (chloroplast)
   Genes: ATAre_2_1G70700

185. usage_prot_G00178
   prot_pool → prot_G00178  (chloroplast)
   Genes: ATAre_2_1G49870

186. usage_prot_G00183
   prot_pool → prot_G00183  (chloroplast)
   Genes: ATAre_2_1G18160

187. usage_prot_G00188
   prot_pool → prot_G00188  (chloroplast)
   Genes: ATAre_2_1G42390

188. usage_prot_G00190
   prot_pool → prot_G00190  (chloroplast)
   Genes: ATAre_2_1G71160

189. usage_prot_G00192
   prot_pool → prot_G00192  (chloroplast)
   Genes: ATAre_2_1G36060

190. usage_prot_G00195
   prot_pool → prot_G00195  (chloroplast)
   Genes: ATAre_2_1G27260

191. usage_prot_G00205
   prot_pool → prot_G00205  (chloroplast)
   Genes: ATAre_2_1G26330

192. usage_prot_G00209
   prot_pool → prot_G00209  (chloroplast)
   Genes: ATAre_2_1G24380

193. usage_prot_G00211
   prot_pool → prot_G00211  (chloroplast)
   Genes: ATAre_2_1G59330

194. usage_prot_G00212
   prot_pool → prot_G00212  (chloroplast)
   Genes: ATAre_2_1G59750

195. usage_prot_G00217
   prot_pool → prot_G00217  (chloroplast)
   Genes: ATAre_2_1G28380

196. usage_prot_G00223
   prot_pool → prot_G00223  (chloroplast)
   Genes: ATAre_2_1G15470

197. usage_prot_G00224
   prot_pool → prot_G00224  (chloroplast)
   Genes: ATAre_2_1G64710

198. usage_prot_G00230
   prot_pool → prot_G00230  (chloroplast)
   Genes: ATAre_2_1G40350

199. usage_prot_G00236
   prot_pool → prot_G00236  (chloroplast)
   Genes: ATAre_2_1G55090

200. usage_prot_G00240
   prot_pool → prot_G00240  (chloroplast)
   Genes: ATAre_2_1G37830

201. usage_prot_G00255
   prot_pool → prot_G00255  (chloroplast)
   Genes: ATAre_2_1G32910

202. usage_prot_G00258
   prot_pool → prot_G00258  (chloroplast)
   Genes: ATAre_2_1G36680

203. usage_prot_G00261
   prot_pool → prot_G00261  (chloroplast)
   Genes: ATAre_2_1G72030

204. usage_prot_G00263
   prot_pool → prot_G00263  (chloroplast)
   Genes: ATAre_2_1G38430

205. usage_prot_G00267
   prot_pool → prot_G00267  (chloroplast)
   Genes: ATAre_2_1G32340

206. usage_prot_G00273
   prot_pool → prot_G00273  (chloroplast)
   Genes: ATAre_2_1G41770

207. usage_prot_G00274
   prot_pool → prot_G00274  (chloroplast)
   Genes: ATAre_2_1G59930

208. usage_prot_G00279
   prot_pool → prot_G00279  (chloroplast)
   Genes: ATAre_2_1G12360

209. usage_prot_G00299
   prot_pool → prot_G00299  (chloroplast)
   Genes: ATAre_2_1G47350

210. usage_prot_G00309
   prot_pool → prot_G00309  (chloroplast)
   Genes: ATAre_2_1G69730

211. usage_prot_G00311
   prot_pool → prot_G00311  (chloroplast)
   Genes: ATAre_2_1G32420

212. usage_prot_G00316
   prot_pool → prot_G00316  (chloroplast)
   Genes: ATAre_2_1G65870

213. usage_prot_G00319
   prot_pool → prot_G00319  (chloroplast)
   Genes: ATAre_2_1G56370

214. usage_prot_G00322
   prot_pool → prot_G00322  (chloroplast)
   Genes: ATAre_2_1G17340

215. usage_prot_G00324
   prot_pool → prot_G00324  (chloroplast)
   Genes: ATAre_2_1G50680

216. usage_prot_G00330
   prot_pool → prot_G00330  (chloroplast)
   Genes: ATAre_2_1G39140

217. usage_prot_G00338
   prot_pool → prot_G00338  (chloroplast)
   Genes: ATAre_2_1G17310

218. usage_prot_G00340
   prot_pool → prot_G00340  (chloroplast)
   Genes: ATAre_2_1G17160

219. usage_prot_G00344
   prot_pool → prot_G00344  (chloroplast)
   Genes: ATAre_2_1G65880

220. usage_prot_G00349
   prot_pool → prot_G00349  (chloroplast)
   Genes: ATAre_2_1G42410

221. usage_prot_G00350
   prot_pool → prot_G00350  (chloroplast)
   Genes: ATAre_2_1G17280

222. usage_prot_G00356
   prot_pool → prot_G00356  (chloroplast)
   Genes: ATAre_2_1G50420

223. usage_prot_G00357
   prot_pool → prot_G00357  (chloroplast)
   Genes: ATAre_2_1G30400

224. usage_prot_G00358
   prot_pool → prot_G00358  (chloroplast)
   Genes: ATAre_2_1G56340

225. usage_prot_G00362
   prot_pool → prot_G00362  (chloroplast)
   Genes: ATAre_2_1G61950

226. usage_prot_G00364
   prot_pool → prot_G00364  (chloroplast)
   Genes: ATAre_2_1G28190

227. usage_prot_G00377
   prot_pool → prot_G00377  (chloroplast)
   Genes: ATAre_2_1G54660

228. usage_prot_G00380
   prot_pool → prot_G00380  (chloroplast)
   Genes: ATAre_2_1G36910

229. usage_prot_G00385
   prot_pool → prot_G00385  (chloroplast)
   Genes: ATAre_2_1G18620

230. usage_prot_G00391
   prot_pool → prot_G00391  (chloroplast)
   Genes: ATAre_2_1G44520

231. usage_prot_G00405
   prot_pool → prot_G00405  (chloroplast)
   Genes: ATAre_2_2G21950

232. usage_prot_G00406
   prot_pool → prot_G00406  (chloroplast)
   Genes: ATAre_2_2G16110

233. usage_prot_G00410
   prot_pool → prot_G00410  (chloroplast)
   Genes: ATAre_2_2G20520

234. usage_prot_G00427
   prot_pool → prot_G00427  (chloroplast)
   Genes: ATAre_2_2G21200

235. usage_prot_G00431
   prot_pool → prot_G00431  (chloroplast)
   Genes: ATAre_2_2G43950

236. usage_prot_G00433
   prot_pool → prot_G00433  (chloroplast)
   Genes: ATAre_2_2G37860

237. usage_prot_G00438
   prot_pool → prot_G00438  (chloroplast)
   Genes: ATAre_2_2G17340

238. usage_prot_G00439
   prot_pool → prot_G00439  (chloroplast)
   Genes: ATAre_2_2G43320

239. usage_prot_G00443
   prot_pool → prot_G00443  (chloroplast)
   Genes: ATAre_2_2G22110

240. usage_prot_G00444
   prot_pool → prot_G00444  (chloroplast)
   Genes: ATAre_2_2G40880

241. usage_prot_G00446
   prot_pool → prot_G00446  (chloroplast)
   Genes: ATAre_2_2G19810

242. usage_prot_G00447
   prot_pool → prot_G00447  (chloroplast)
   Genes: ATAre_2_2G22520

243. usage_prot_G00450
   prot_pool → prot_G00450  (chloroplast)
   Genes: ATAre_2_2G41940

244. usage_prot_G00453
   prot_pool → prot_G00453  (chloroplast)
   Genes: ATAre_2_2G44220

245. usage_prot_G00454
   prot_pool → prot_G00454  (chloroplast)
   Genes: ATAre_2_2G38040

246. usage_prot_G00456
   prot_pool → prot_G00456  (chloroplast)
   Genes: ATAre_2_2G21420

247. usage_prot_G00458
   prot_pool → prot_G00458  (chloroplast)
   Genes: ATAre_2_2G21030

248. usage_prot_G00462
   prot_pool → prot_G00462  (chloroplast)
   Genes: ATAre_2_2G40470

249. usage_prot_G00463
   prot_pool → prot_G00463  (chloroplast)
   Genes: ATAre_2_2G36840

250. usage_prot_G00471
   prot_pool → prot_G00471  (chloroplast)
   Genes: ATAre_2_2G18600

251. usage_prot_G00472
   prot_pool → prot_G00472  (chloroplast)
   Genes: ATAre_2_2G33490

252. usage_prot_G00490
   prot_pool → prot_G00490  (chloroplast)
   Genes: ATAre_2_2G13680

253. usage_prot_G00491
   prot_pool → prot_G00491  (chloroplast)
   Genes: ATAre_2_2G14030

254. usage_prot_G00492
   prot_pool → prot_G00492  (chloroplast)
   Genes: ATAre_2_2G17660

255. usage_prot_G00501
   prot_pool → prot_G00501  (chloroplast)
   Genes: ATAre_2_2G42570

256. usage_prot_G00503
   prot_pool → prot_G00503  (chloroplast)
   Genes: ATAre_2_2G20080

257. usage_prot_G00511
   prot_pool → prot_G00511  (chloroplast)
   Genes: ATAre_2_2G40050

258. usage_prot_G00512
   prot_pool → prot_G00512  (chloroplast)
   Genes: ATAre_2_2G29500

259. usage_prot_G00513
   prot_pool → prot_G00513  (chloroplast)
   Genes: ATAre_2_2G33930

260. usage_prot_G00519
   prot_pool → prot_G00519  (chloroplast)
   Genes: ATAre_2_2G44090

261. usage_prot_G00527
   prot_pool → prot_G00527  (chloroplast)
   Genes: ATAre_2_2G42530

262. usage_prot_G00548
   prot_pool → prot_G00548  (chloroplast)
   Genes: ATAre_2_2G36500

263. usage_prot_G00557
   prot_pool → prot_G00557  (chloroplast)
   Genes: ATAre_2_2G45530

264. usage_prot_G00562
   prot_pool → prot_G00562  (chloroplast)
   Genes: ATAre_2_2G42860

265. usage_prot_G00563
   prot_pool → prot_G00563  (chloroplast)
   Genes: ATAre_2_2G21970

266. usage_prot_G00566
   prot_pool → prot_G00566  (chloroplast)
   Genes: ATAre_2_2G44100

267. usage_prot_G00567
   prot_pool → prot_G00567  (chloroplast)
   Genes: ATAre_2_2G28020

268. usage_prot_G00568
   prot_pool → prot_G00568  (chloroplast)
   Genes: ATAre_2_2G13810

269. usage_prot_G00570
   prot_pool → prot_G00570  (chloroplast)
   Genes: ATAre_2_2G39330

270. usage_prot_G00575
   prot_pool → prot_G00575  (chloroplast)
   Genes: ATAre_2_2G22150

271. ATP:Sedoheptulose 7-phosphate 1-phosphotransferase, EC 2.7.1.11
   Adenosine 5-triphosphate + Sedoheptulose 7-phosphate + 0.0750599 prot_G00575 → Adenosine 5-diphosphate + H+, proton + Sedoheptulose 1,7-bisphosphate  (chloroplast)
   Genes: ATAre_2_2G22150

272. usage_prot_G00588
   prot_pool → prot_G00588  (chloroplast)
   Genes: ATAre_2_2G34260

273. usage_prot_G00598
   prot_pool → prot_G00598  (chloroplast)
   Genes: ATAre_2_2G38240

274. usage_prot_G00599
   prot_pool → prot_G00599  (chloroplast)
   Genes: ATAre_2_2G28700

275. usage_prot_G00610
   prot_pool → prot_G00610  (chloroplast)
   Genes: ATAre_2_2G25770

276. usage_prot_G00618
   prot_pool → prot_G00618  (chloroplast)
   Genes: ATAre_2_2G27340

277. usage_prot_G00623
   prot_pool → prot_G00623  (chloroplast)
   Genes: ATAre_2_2G16700

278. usage_prot_G00627
   prot_pool → prot_G00627  (chloroplast)
   Genes: ATAre_2_2G29150

279. usage_prot_G00632
   prot_pool → prot_G00632  (chloroplast)
   Genes: ATAre_2_2G11420

280. usage_prot_G00634
   prot_pool → prot_G00634  (chloroplast)
   Genes: ATAre_2_2G10140

281. usage_prot_G00641
   prot_pool → prot_G00641  (chloroplast)
   Genes: ATAre_2_2G27000

282. usage_prot_G00645
   prot_pool → prot_G00645  (chloroplast)
   Genes: ATAre_2_2G26130

283. usage_prot_G00656
   prot_pool → prot_G00656  (chloroplast)
   Genes: ATAre_2_3G13840

284. usage_prot_G00658
   prot_pool → prot_G00658  (chloroplast)
   Genes: ATAre_2_3G18800

285. usage_prot_G00659
   prot_pool → prot_G00659  (chloroplast)
   Genes: ATAre_2_3G53780

286. usage_prot_G00660
   prot_pool → prot_G00660  (chloroplast)
   Genes: ATAre_2_3G32100

287. usage_prot_G00663
   prot_pool → prot_G00663  (chloroplast)
   Genes: ATAre_2_3G52660

288. usage_prot_G00664
   prot_pool → prot_G00664  (chloroplast)
   Genes: ATAre_2_3G49800

289. usage_prot_G00669
   prot_pool → prot_G00669  (chloroplast)
   Genes: ATAre_2_3G16870

290. usage_prot_G00674
   prot_pool → prot_G00674  (chloroplast)
   Genes: ATAre_2_3G49820

291. usage_prot_G00675
   prot_pool → prot_G00675  (chloroplast)
   Genes: ATAre_2_3G23550

292. usage_prot_G00682
   prot_pool → prot_G00682  (chloroplast)
   Genes: ATAre_2_3G11710

293. usage_prot_G00684
   prot_pool → prot_G00684  (chloroplast)
   Genes: ATAre_2_3G47040

294. usage_prot_G00686
   prot_pool → prot_G00686  (chloroplast)
   Genes: ATAre_2_3G10220

295. usage_prot_G00712
   prot_pool → prot_G00712  (chloroplast)
   Genes: ATAre_2_3G32990

296. usage_prot_G00715
   prot_pool → prot_G00715  (chloroplast)
   Genes: ATAre_2_3G24920

297. usage_prot_G00728
   prot_pool → prot_G00728  (chloroplast)
   Genes: ATAre_2_3G33010

298. usage_prot_G00731
   prot_pool → prot_G00731  (chloroplast)
   Genes: ATAre_2_3G31570

299. usage_prot_G00732
   prot_pool → prot_G00732  (chloroplast)
   Genes: ATAre_2_3G48800

300. usage_prot_G00734
   prot_pool → prot_G00734  (chloroplast)
   Genes: ATAre_2_3G45000

301. usage_prot_G00735
   prot_pool → prot_G00735  (chloroplast)
   Genes: ATAre_2_3G28570

302. usage_prot_G00736
   prot_pool → prot_G00736  (chloroplast)
   Genes: ATAre_2_3G34610

303. usage_prot_G00743
   prot_pool → prot_G00743  (chloroplast)
   Genes: ATAre_2_3G52000

304. usage_prot_G00744
   prot_pool → prot_G00744  (chloroplast)
   Genes: ATAre_2_3G32020

305. usage_prot_G00745
   prot_pool → prot_G00745  (chloroplast)
   Genes: ATAre_2_3G53560

306. usage_prot_G00758
   prot_pool → prot_G00758  (chloroplast)
   Genes: ATAre_2_3G15510

307. usage_prot_G00770
   prot_pool → prot_G00770  (chloroplast)
   Genes: ATAre_2_3G36640

308. usage_prot_G00776
   prot_pool → prot_G00776  (chloroplast)
   Genes: ATAre_2_3G50990

309. usage_prot_G00777
   prot_pool → prot_G00777  (chloroplast)
   Genes: ATAre_2_3G23500

310. usage_prot_G00783
   prot_pool → prot_G00783  (chloroplast)
   Genes: ATAre_2_3G52330

311. usage_prot_G00787
   prot_pool → prot_G00787  (chloroplast)
   Genes: ATAre_2_3G50190

312. usage_prot_G00803
   prot_pool → prot_G00803  (chloroplast)
   Genes: ATAre_2_3G44080

313. usage_prot_G00805
   prot_pool → prot_G00805  (chloroplast)
   Genes: ATAre_2_3G10530

314. usage_prot_G00811
   prot_pool → prot_G00811  (chloroplast)
   Genes: ATAre_2_3G34020

315. usage_prot_G00824
   prot_pool → prot_G00824  (chloroplast)
   Genes: ATAre_2_3G21550

316. usage_prot_G00825
   prot_pool → prot_G00825  (chloroplast)
   Genes: ATAre_2_3G23930

317. usage_prot_G00828
   prot_pool → prot_G00828  (chloroplast)
   Genes: ATAre_2_3G48330

318. usage_prot_G00829
   prot_pool → prot_G00829  (chloroplast)
   Genes: ATAre_2_3G11870

319. usage_prot_G00832
   prot_pool → prot_G00832  (chloroplast)
   Genes: ATAre_2_3G29420

320. usage_prot_G00833
   prot_pool → prot_G00833  (chloroplast)
   Genes: ATAre_2_3G55620

321. usage_prot_G00836
   prot_pool → prot_G00836  (chloroplast)
   Genes: ATAre_2_3G23530

322. usage_prot_G00839
   prot_pool → prot_G00839  (chloroplast)
   Genes: ATAre_2_3G54760

323. usage_prot_G00842
   prot_pool → prot_G00842  (chloroplast)
   Genes: ATAre_2_3G34600

324. usage_prot_G00844
   prot_pool → prot_G00844  (chloroplast)
   Genes: ATAre_2_3G51170

325. usage_prot_G00852
   prot_pool → prot_G00852  (chloroplast)
   Genes: ATAre_2_3G34590

326. usage_prot_G00857
   prot_pool → prot_G00857  (chloroplast)
   Genes: ATAre_2_3G52610

327. usage_prot_G00863
   prot_pool → prot_G00863  (chloroplast)
   Genes: ATAre_2_3G40940

328. usage_prot_G00866
   prot_pool → prot_G00866  (chloroplast)
   Genes: ATAre_2_3G49240

329. usage_prot_G00867
   prot_pool → prot_G00867  (chloroplast)
   Genes: ATAre_2_3G11100

330. usage_prot_G00870
   prot_pool → prot_G00870  (chloroplast)
   Genes: ATAre_2_3G11700

331. usage_prot_G00878
   prot_pool → prot_G00878  (chloroplast)
   Genes: ATAre_2_3G42910

332. usage_prot_G00879
   prot_pool → prot_G00879  (chloroplast)
   Genes: ATAre_2_3G25330

333. usage_prot_G00883
   prot_pool → prot_G00883  (chloroplast)
   Genes: ATAre_2_3G10150

334. usage_prot_G00892
   prot_pool → prot_G00892  (chloroplast)
   Genes: ATAre_2_3G25210

335. usage_prot_G00893
   prot_pool → prot_G00893  (chloroplast)
   Genes: ATAre_2_3G30170

336. usage_prot_G00897
   prot_pool → prot_G00897  (chloroplast)
   Genes: ATAre_2_3G37960

337. usage_prot_G00898
   prot_pool → prot_G00898  (chloroplast)
   Genes: ATAre_2_3G35700

338. usage_prot_G00899
   prot_pool → prot_G00899  (chloroplast)
   Genes: ATAre_2_3G23440

339. usage_prot_G00904
   prot_pool → prot_G00904  (chloroplast)
   Genes: ATAre_2_3G46090

340. usage_prot_G00908
   prot_pool → prot_G00908  (chloroplast)
   Genes: ATAre_2_3G38250

341. usage_prot_G00918
   prot_pool → prot_G00918  (chloroplast)
   Genes: ATAre_2_3G10590

342. usage_prot_G00926
   prot_pool → prot_G00926  (chloroplast)
   Genes: ATAre_2_3G34700

343. usage_prot_G00933
   prot_pool → prot_G00933  (chloroplast)
   Genes: ATAre_2_3G55490

344. usage_prot_G00936
   prot_pool → prot_G00936  (chloroplast)
   Genes: ATAre_2_3G19980

345. usage_prot_G00937
   prot_pool → prot_G00937  (chloroplast)
   Genes: ATAre_2_3G35510

346. usage_prot_G00939
   prot_pool → prot_G00939  (chloroplast)
   Genes: ATAre_2_3G43920

347. usage_prot_G00940
   prot_pool → prot_G00940  (chloroplast)
   Genes: ATAre_2_3G23380

348. usage_prot_G00942
   prot_pool → prot_G00942  (chloroplast)
   Genes: ATAre_2_4G43240

349. usage_prot_G00950
   prot_pool → prot_G00950  (chloroplast)
   Genes: ATAre_2_4G31660

350. usage_prot_G00953
   prot_pool → prot_G00953  (chloroplast)
   Genes: ATAre_2_4G38760

351. usage_prot_G00961
   prot_pool → prot_G00961  (chloroplast)
   Genes: ATAre_2_4G29310

352. usage_prot_G00977
   prot_pool → prot_G00977  (chloroplast)
   Genes: ATAre_2_4G14100

353. usage_prot_G00981
   prot_pool → prot_G00981  (chloroplast)
   Genes: ATAre_2_4G20510

354. usage_prot_G00983
   prot_pool → prot_G00983  (chloroplast)
   Genes: ATAre_2_4G41690

355. usage_prot_G00984
   prot_pool → prot_G00984  (chloroplast)
   Genes: ATAre_2_4G39890

356. usage_prot_G00992
   prot_pool → prot_G00992  (chloroplast)
   Genes: ATAre_2_4G12950

357. usage_prot_G00998
   prot_pool → prot_G00998  (chloroplast)
   Genes: ATAre_2_4G14750

358. usage_prot_G01000
   prot_pool → prot_G01000  (chloroplast)
   Genes: ATAre_2_4G18800

359. usage_prot_G01003
   prot_pool → prot_G01003  (chloroplast)
   Genes: ATAre_2_4G13470

360. usage_prot_G01005
   prot_pool → prot_G01005  (chloroplast)
   Genes: ATAre_2_4G31880

361. usage_prot_G01022
   prot_pool → prot_G01022  (chloroplast)
   Genes: ATAre_2_4G37760